# Cardiolipin Biosynthesis CL(i-14:0/i-12:0/i-17:0/a-21:0)[rac] (SMP0555277)

Organism: Bos taurus
Category: Metabolite Pathway / Metabolic
Propagated by homology from SMP0377757

## Summary
Cardiolipin (CL) is an important component of the inner mitochondrial membrane where it constitutes about 20% of the total lipid composition. It is essential for the optimal function of numerous enzymes that are involved in mitochondrial energy metabolism (Wikipedia). Cardiolipin biosynthesis occurs mainly in the mitochondria, but there also exists an alternative synthesis route for CDP-diacylglycerol that takes place in the endoplasmic reticulum. This second route may supplement this pathway. All membrane-localized enzymes are coloured dark green in the image. First, dihydroxyacetone phosphate (or glycerone phosphate) from glycolysis is used by the cytosolic enzyme glycerol-3-phosphate dehydrogenase [NAD(+)] to synthesize sn-glycerol 3-phosphate. Second, the mitochondrial outer membrane enzyme glycerol-3-phosphate acyltransferase esterifies an acyl-group to the sn-1 position of sn-glycerol 3-phosphate to form 1-acyl-sn-glycerol 3-phosphate (lysophosphatidic acid or LPA). Third, the enzyme 1-acyl-sn-glycerol-3-phosphate acyltransferase converts LPA into phosphatidic acid (PA or 1,2-diacyl-sn-glycerol 3-phosphate) by esterifying an acyl-group to the sn-2 position of the glycerol backbone. PA is then transferred to the inner mitochondrial membrane to continue cardiolipin synthesis. Fourth, magnesium-dependent phosphatidate cytidylyltransferase catalyzes the conversion of PA into CDP-diacylglycerol. Fifth, CDP-diacylglycerol--glycerol-3-phosphate 3-phosphatidyltransferase synthesizes phosphatidylglycerophosphate (PGP). Sixth, phosphatidylglycerophosphatase and protein-tyrosine phosphatase dephosphorylates PGP to form phosphatidylglycerol (PG). Last, cardiolipin synthase catalyzes the synthesis of cardiolipin by transferring a phosphatidyl group from a second CDP-diacylglycerol to PG. It requires a divalent metal cation cofactor.

## Reactions among these elements
1. Dihydroxyacetone phosphate + NADH => Glycerol 3-phosphate + NAD; enzyme: Glycerol-3-phosphate dehydrogenase [NAD(+)], cytoplasmic (GPD1)
2. Isotetradecanoyl-CoA + Glycerol 3-phosphate => Coenzyme A + LysoPA(i-14:0/0:0); enzyme: Glycerol-3-phosphate acyltransferase
3. LysoPA(i-14:0/0:0) + Isododecanoyl-CoA => PA(i-14:0/i-12:0) + Coenzyme A; enzyme: 1-Acyl-sn-glycerol-3-phosphate acyltransferase epsilon
4. Cytidine triphosphate + PA(i-14:0/i-12:0) => Pyrophosphate + CDP-DG(i-14:0/i-12:0); enzyme: Phosphatidate cytidylyltransferase 2
5. CDP-DG(i-14:0/i-12:0) + Glycerol 3-phosphate => PGP(i-14:0/i-12:0) + Cytidine monophosphate; enzyme: CDP-diacylglycerol--glycerol-3-phosphate 3-phosphatidyltransferase, mitochondrial

## Proteins
Glycerol-3-phosphate dehydrogenase [NAD(+)], cytoplasmic (GPD1, Q5EA88); Glycerol-3-phosphate dehydrogenase [NAD(+)], cytoplasmic (GPD1, Q2HJE6); Phosphatidate cytidylyltransferase 2 (CDS2, A0JNC1); CDP-diacylglycerol--glycerol-3-phosphate 3-phosphatidyltransferase, mitochondrial (PGS1, Q2KJ28); Glycerol-3-phosphate acyltransferase; 1-Acyl-sn-glycerol-3-phosphate acyltransferase epsilon; Phosphatidylglycerophosphatase and protein-tyrosine phosphatase 1; Cardiolipin synthase

## Genes in the diagram
GPAM, AGPAT4, PTPMT1, CRLS1

## Metabolites
CDP-DG(i-14:0/i-12:0); CDP-DG(i-17:0/a-21:0); Coenzyme A; Cytidine monophosphate; Cytidine triphosphate; Dihydroxyacetone phosphate; Glycerol 3-phosphate; Hydrogen Ion; Isododecanoyl-CoA; Isotetradecanoyl-CoA; LysoPA(i-14:0/0:0); NAD; NADH; PA(i-14:0/i-12:0); PG(16:0/16:0); PGP(i-14:0/i-12:0); Phosphate; Pyrophosphate; Water

## References
PMID 16305752, PMID 16276094, PMID 19393038